De Novo Triacylglycerol Biosynthesis TG(22:0/22:0/22:4(7Z,10Z,13Z,16Z)) (SMP0092263, PW093284)

Organism: Rattus norvegicus
Category: Metabolic

Steps:
1. NADH + Dihydroxyacetone phosphate + Hydrogen Ion => NAD + Glycerol 3-phosphate; enzyme: Glycerol-3-phosphate dehydrogenase [NAD(+)], cytoplasmic (Gpd1l)
2. Docosanoyl-CoA + Glycerol 3-phosphate => Coenzyme A + LPA(22:0/0:0); enzyme: Glycerol-3-phosphate acyltransferase 2, mitochondrial (Gpat2)
3. Transport: LPA(22:0/0:0) [Mitochondrial Outer Membrane] => LPA(22:0/0:0) [Endoplasmic Reticulum Membrane]
4. Docosanoyl-CoA + LPA(22:0/0:0) => Coenzyme A + PA(22:0/22:0); enzyme: 1-acylglycerol-3-phosphate O-acyltransferase 1
5. PA(22:0/22:0) + Water => DG(22:0/22:0/0:0) + Phosphate; enzyme: Lipin 2
6. DG(22:0/22:0/0:0) + Adrenoyl-CoA => Coenzyme A + TG(22:0/22:0/22:4(7Z,10Z,13Z,16Z)); enzyme: Diacylglycerol O-acyltransferase (Dgat1)

Linked pathways:
Glycolysis via Dihydroxyacetone phosphate

Proteins:
Glycerol-3-phosphate dehydrogenase [NAD(+)] (Gpd1l, D3ZAP9); Glycerol-3-phosphate acyltransferase 2, mitochondrial (Gpat2, D3ZI76); 1-acylglycerol-3-phosphate O-acyltransferase 1; Lipin 2; Diacylglycerol O-acyltransferase 1 (Dgat1, Q9ERM3)

Metabolites:
Adrenoyl-CoA; Coenzyme A; DG(22:0/22:0/0:0); Dihydroxyacetone phosphate; Docosanoyl-CoA; Glycerol 3-phosphate; Hydrogen Ion; LPA(22:0/0:0); NAD; NADH; PA(22:0/22:0); Phosphate; TG(22:0/22:0/22:4(7Z,10Z,13Z,16Z)); Water

Summary:
A triglyceride (TG, triacylglycerol, TAG, or triacylglyceride) is an ester derived from glycerol and three fatty acids. Triglycerides are the main constituents of body fat in humans and other animals, as well as vegetable fat. They are also present in the blood to enable the bidirectional transference of adipose fat and blood glucose from the liver, and are a major component of human skin oils (Wikipedia). De novo biosynthesis of triglycerides is also known as the phosphatidic acid pathway, and it is mainly associated with the liver and adipose tissue. All membrane-localized enzymes are coloured dark green in the image. First, dihydroxyacetone phosphate (or glycerone phosphate) from glycolysis is used by the cytosolic enzyme glycerol-3-phosphate dehydrogenase [NAD(+)] to synthesize sn-glycerol 3-phosphate. Second, the mitochondrial outer membrane enzyme glycerol-3-phosphate acyltransferase esterifies an acyl-group to the sn-1 position of sn-glycerol 3-phosphate to form 1-acyl-sn-glycerol 3-phosphate (lysophosphatidic acid or LPA). The next three steps are localized to the endoplasmic reticulum membrane. The enzyme 1-acyl-sn-glycerol-3-phosphate acyltransferase converts LPA into phosphatidic acid (1,2-diacyl-sn-glycerol 3-phosphate) by esterifying an acyl-group to the sn-2 position of the glycerol backbone. Next, magnesium-dependent phosphatidate phosphatase catalyzes the conversion of phosphatidic acid into diacylglycerol. Last, the enzyme diacylglycerol O-acyltransferase synthesizes triacylglycerol from diacylglycerol and a fatty acyl-CoA.